One subsystem of v4.1.2 (Halion1/dFBA-Y.lipo), a genome-scale metabolic model of Yarrowia lipolytica: 10 reactions and 11 genes.

reaction | equation | compartment | EC | gene rule | PMID
2-hexaprenyl-6-methoxyphenol monooxygenase | 2-hexaprenyl-6-methoxyphenol + oxygen -> 2-hexaprenyl-6-methoxy-1,4-benzoquinone + H2O | mitochondrion | 1.14.13.-, 2.1.1.114, 2.1.1.201, 2.1.1.64, 2.7.-.- | YALI0F27247g and YALI0B15664g and YALI0A09042g and YALI0F27313g and YALI0C18205g and YALI0B15884g and YALI0E15224g | 15792955
2-hexaprenyl-6-methoxy-1,4-benzoquinone methyltransferase | 2-hexaprenyl-6-methoxy-1,4-benzoquinone + S-adenosyl-L-methionine -> 2-hexaprenyl-6-methoxy-3-methyl-1,4-benzoquinone + H+ + S-adenosyl-L-homocysteine | mitochondrion | 1.14.13.-, 2.1.1.114, 2.1.1.201, 2.1.1.64, 2.7.-.- | YALI0F27247g and YALI0B15664g and YALI0A09042g and YALI0F27313g and YALI0C18205g and YALI0B15884g and YALI0E15224g | 15792955
quinone oxidoreductase | 2-hexaprenyl-6-methoxy-3-methyl-1,4-benzoquinone + H+ + NADH + oxygen -> 2-hexaprenyl-5-hydroxy-6-methoxy-3-methyl-1,4-benzoquinone + H2O + NAD | mitochondrion | 1.14.13.-, 2.1.1.114, 2.1.1.201, 2.1.1.64, 2.7.-.- | YALI0F27247g and YALI0B15664g and YALI0A09042g and YALI0F27313g and YALI0C18205g and YALI0B15884g and YALI0E15224g | -
hexaprenyldihydroxybenzoate methyltransferase | 2-hexaprenyl-5-hydroxy-6-methoxy-3-methyl-1,4-benzoquinone + H+ + S-adenosyl-L-methionine -> S-adenosyl-L-homocysteine + ubiquinol-6 | mitochondrion | 1.14.13.-, 2.1.1.114, 2.1.1.201, 2.1.1.64, 2.7.-.- | YALI0F27247g and YALI0B15664g and YALI0A09042g and YALI0F27313g and YALI0C18205g and YALI0B15884g and YALI0E15224g | -
hydroxybenzoate octaprenyltransferase | 4-hydroxybenzoate + hexaprenyl diphosphate -> 3-hexaprenyl-4-hydroxybenzoic acid + diphosphate | mitochondrion | 2.5.1.39 | YALI0F05610g | -
S-adenosyl-L-methionine:3-hexaprenyl-4,5-dihydroxylate O-methyltransferase | 3-hexaprenyl-4,5-dihydroxybenzoic acid + S-adenosyl-L-methionine -> 3-hexaprenyl-4-hydroxy-5-methoxybenzoic acid + H+ + S-adenosyl-L-homocysteine | mitochondrion | 1.14.13.-, 2.1.1.114, 2.1.1.201, 2.1.1.64, 2.7.-.- | YALI0F27247g and YALI0B15664g and YALI0A09042g and YALI0F27313g and YALI0C18205g and YALI0B15884g and YALI0E15224g | 15792955
2-aminoadipate transaminase | 2-oxoadipic acid + L-glutamate <-> 2-oxoglutarate + L-2-aminoadipate | cytoplasm | 2.6.1.39, 2.6.1.57, 2.6.1.7 | YALI0E08360g or YALI0E20977g or YALI0E28787g | 10714900, 19342587
phenylalanine transaminase | 2-oxoglutarate + L-phenylalanine <-> keto-phenylpyruvate + L-glutamate | cytoplasm | 2.6.1.39, 2.6.1.57 | YALI0E20977g | 9491082, 9491083
tyrosine transaminase | 3-(4-hydroxyphenyl)pyruvate + L-glutamate <-> 2-oxoglutarate + L-tyrosine | cytoplasm | 2.6.1.39, 2.6.1.57 | YALI0E20977g | 9491082, 9491083
tryptophan transaminase | 2-oxoglutarate + L-tryptophan -> indole-3-pyruvate + L-glutamate | cytoplasm | 2.6.1.39, 2.6.1.57 | YALI0E20977g | 9491082, 9491083

Subsystem: Ubiquinone and other terpenoid-quinone biosynthesis